A KEGG organism pathway
Organism: Promicromonospora sp. MS192 (Prokaryotes > Bacteria > Actinomycetota > Promicromonospora)
Derived from the reference map by orthology, which does not show that the pathway is active here.
Only part of this genome's gene assignments is listed here.

## Reactions
* D-Mannose 1-phosphate => GDP-mannose. GTP + D-Mannose 1-phosphate <=> Diphosphate + GDP-mannose (R00885, EC 2.7.7.13). Catalysed by mannose-1-phosphate guanylyltransferase: ACO229_16130.
* D-Glyceraldehyde 3-phosphate <=> Glycerone phosphate (R01015, EC 5.3.1.1). Catalysed by triosephosphate isomerase (TIM): tpiA (ACO229_06000).
* L-Rhamnose <=> L-Rhamnulose (R02437, EC 5.3.1.14). Catalysed by L-rhamnose isomerase / sugar isomerase: rhaI (ACO229_19710).
* D-Sorbitol => alpha-D-Glucose. D-Sorbitol + Oxygen <=> alpha-D-Glucose + Hydrogen peroxide (R11620, EC 1.1.3.41). Catalysed by alditol oxidase: ACO229_22230.
* D-Allose 6-phosphate <=> D-Allulose 6-phosphate (R09030, EC 5.3.1.6). Catalysed by ribose 5-phosphate isomerase B: ACO229_07700, ACO229_15255.

The pathway described above: Fructose and mannose metabolism - Promicromonospora sp. MS192
KEGG pathway proz00051
Class: Metabolism > Carbohydrate metabolism

## Modules complete in this genome
* GDP-Man biosynthesis, Fru-6P => GDP-Man (M01000)
